One subsystem of PlantCoreMetabolism v2.0.0 (cropsinsilico/tissue-specific-FBA-models), a genome-scale metabolic model of an organism or community that the file does not name: 11 reactions.

- 5-METHYL-THF + HOMO-CYS -> L-Methionine + Tetrahydrofolate in the plastid. HOMOCYSMETB12-RXN:5-methyltetrahydrofolate--homocysteine S-methyltransferase (EC 2.1.1.13), no gene assigned.
- 0.1 aATP [plastid] + Tetrahydrofolate [plastid] + 0.9 ATP [plastid] + Formate [plastid] + 0.4 H+ [plastid] -> 10-FORMYL-THF [plastid] + 0.2 aADP [plastid] + 0.7 Pi [cytoplasm] + 0.3 aPi [cytoplasm] + 0.8 ADP [plastid]. FORMATETHFLIG-RXN:Formate--tetrahydrofolate ligase (EC 6.3.4.3), no gene assigned.
- H2O + 10-FORMYL-THF -> Tetrahydrofolate + H+ + Formate in the plastid. FORMYLTHFDEFORMYL-RXN:Formyltetrahydrofolate deformylase (EC 3.5.1.10), no gene assigned.
- Tetrahydrofolate + L-Serine <-> Glycine + H2O + METHYLENE-THF in the plastid. GLYOHMETRANS-RXN:NIL (EC 2.1.2.1), no gene assigned.
- L-Serine + Tetrahydrofolate <-> H2O + METHYLENE-THF + Glycine in the mitochondrion. GLYOHMETRANS-RXN:NIL (EC 2.1.2.1), no gene assigned.
- Glycine + NAD + Tetrahydrofolate -> CARBON-DIOXIDE + METHYLENE-THF + NADH + NH3 in the mitochondrion. GCVMULTI-RXN:NIL, no gene assigned.
- 5-METHYL-THF + HOMO-CYS -> Tetrahydrofolate + L-Methionine in the cytoplasm. HOMOCYSMETB12-RXN:5-methyltetrahydrofolate--homocysteine S-methyltransferase (EC 2.1.1.13), no gene assigned.
- L-Serine + Tetrahydrofolate <-> Glycine + H2O + METHYLENE-THF in the cytoplasm. GLYOHMETRANS-RXN:NIL (EC 2.1.2.1), no gene assigned.
- NADH + H+ + METHYLENE-THF -> 5-METHYL-THF + NAD in the cytoplasm. 1.5.1.20-RXN:Methylenetetrahydrofolate reductase (NADPH), no gene assigned.
- NADP + METHYLENE-THF -> 5-10-METHENYL-THF + NADPH in the cytoplasm. METHYLENETHFDEHYDROG-NADP-RXN:Methylenetetrahydrofolate dehydrogenase (NADP+) (EC 1.5.1.5), no gene assigned.
- 5-10-METHENYL-THF + H2O -> 10-FORMYL-THF + H+ in the cytoplasm. METHENYLTHFCYCLOHYDRO-RXN:Methenyltetrahydrofolate cyclohydrolase (EC 3.5.4.9), no gene assigned.

Subsystem: folatetransformations